hydrogen to fumarate electron transfer in an organism or community that the file does not name
Subsystem of akk_GCF_023516715.1 (Zhangjyfree/fast-mic-manuscript), a genome-scale metabolic model of an organism or community that the file does not name. It holds 7 reactions and 1 gene.

1. fumarate reductase, EC 1.3.5.1
   Fumarate + Menaquinol 8 -> Succinate + Menaquinone 8  (cytosol)
   Genes: NZ_JAMGSI010000002_1_191

2. fumarate reductase complex (i.e. FRD, involved in anaerobic respiration, repressed in aerobic respiration), EC 1.3.5.1
   Succinate + Ubiquinone-8 -> Fumarate + Ubiquinol-8  (cytosol)
   Genes: NZ_JAMGSI010000002_1_191

3. fumarate reductase, EC 1.3.5.1
   Fumarate + 2-Demethylmenaquinol 8 -> Succinate + 2-Demethylmenaquinone 8  (cytosol)
   Genes: NZ_JAMGSI010000002_1_191

4. Succinic dehydrogenase, EC 1.3.5.1
   Succinate + Ubiquinone-6 -> Fumarate + Ubiquinol-6  (cytosol)
   Genes: NZ_JAMGSI010000002_1_191

5. fumarate reductase, EC 1.3.5.1
   Fumarate + Menaquinol6 -> Succinate + Menaquinone6  (cytosol)
   Genes: NZ_JAMGSI010000002_1_191

6. succinate dehydrogenase (menaquinol 7:0 proton), EC 1.3.5.1
   Fumarate [cytosol] + mql7 [extracellular space] <-> Succinate [cytosol] + Menaquinone 7 [extracellular space]
   Genes: NZ_JAMGSI010000002_1_191

7. succinate dehydrogenase (methylmenaquinol 7: 0proton), EC 1.3.5.1
   Fumarate [cytosol] + methymenaquinol 7 [extracellular space] -> Succinate [cytosol] + methylmenaquinone 7 [extracellular space]
   Genes: NZ_JAMGSI010000002_1_191